One subsystem of S89_minglc_871_04-11-2021 (andreas-wagner-uzh/community-assembly-2022), a genome-scale metabolic model of an organism or community that the file does not name: 4 reactions.
The model file names no subsystems; reactions are grouped by the subsystem or pathway that their identifiers have in BiGG, VMH, KEGG or MetaCyc, so a group may be only a fragment of its pathway.

1. L-Isoleucine:oxygen oxidoreductase (deaminating)
   H2O + O2 + L-Isoleucine <=> NH3 + H2O2 + 3mop  (cytosol)

2. L-3-Amino-isobutanoate:2-oxoglutarate aminotransferase
   2-Oxoglutarate + L-3-Amino-isobutyrate <=> L-Glutamate + (2S)-2-methyl-3-oxopropanoate  (cytosol)

3. L-Valine:NAD+ oxidoreductase(deaminating)
   NADH + NH3 + H+ + 3mob => H2O + NAD + L-Valine  (cytosol)

4. L-leucine:NAD+ oxidoreductase(deaminating)
   H2O + NAD + L-Leucine <=> NADH + NH3 + H+ + 4mop  (cytosol)

Subsystem: Valine, leucine and isoleucine degradation